The Consensus Genome-Scale Metabolic Model of Yeast (hongzhonglu/digital_cell_course): Glutathione metabolism
Organism: Saccharomyces cerevisiae S288C
12 reactions and 20 genes.

- H+ + hydrogen peroxide + TRX1 -> 2 H2O + TRX1 disulphide in the peroxisome. hydrogen peroxide reductase (thioredoxin) (EC 1.11.1.15), encoded by (TRX2 and AHP1) or (TRX1 and AHP1). PMID 14640681. MetaNetX ID curated (PR #220) | model.S(608,437) curated (PR #222)
- H+ + hydrogen peroxide + TRX1 -> 2 H2O + TRX1 disulphide in the nucleus. thioredoxin (EC 1.11.1.15), encoded by (TRX2 and DOT5) or (DOT5 and TRX1). PMID 12730197. MetaNetX ID curated (PR #220) | model.S(607,795) curated (PR #222)
- NADPH + TRX1 disulphide -> NADP(+) + TRX1 in the cytoplasm. thioredoxin reductase (NADPH) (EC 1.8.1.9), encoded by (TRR1 and TRX2) or (TRR1 and TRX1) or TRR1. alternative MetaNetX ID MNXR137353 (PR #220) | model.S(601,796) curated (PR #222)
- H2O + R-S-Cysteinylglycine <-> L-glycine + S-Substituted L-cysteine in the cytoplasm. Cys-Gly metallodipeptidase DUG1 (EC 3.4.13.-) (Deficient in utilization of glutathione protein 1) (GSH degradosomal complex subunit DUG1), encoded by DUG1. added after new annotation (PR #142)
- ATP + L-gamma-glutamyl-L-cysteine + L-glycine -> ADP + glutathione + H+ + phosphate in the cytoplasm. glutathione synthetase (EC 6.3.2.3), encoded by GSH2.
- 2 glutathione + hydrogen peroxide -> glutathione disulfide + 2 H2O in the cytoplasm. glutathione peridoxase (EC 1.11.1.15, 1.11.1.9), encoded by URE2 or GPX2 or GRX1 or GRX2 or HYR1 or GPX1. rxnDirection curated (PR #227)
- glutathione disulfide + H+ + NADPH -> 2 glutathione + NADP(+) in the cytoplasm. glutathione oxidoreductase (EC 1.8.1.7), encoded by (GRX1 and GLR1) or (GRX3 and GLR1) or (GRX2 and GLR1) or (GRX4 and GLR1).
- glutathione -> L-cysteinylglycine + 5-oxo-L-proline in the cytoplasm. Glutathione-specific gamma-glutamylcyclotransferase (Gamma-GCG) (EC 4.3.2.-), encoded by GCG1. added after new annotation (PR #142)
- H2O + L-cysteinylglycine <-> L-cysteine + L-glycine in the cytoplasm. L-cysteinylglycine dipeptidase (EC 3.4.13.-), encoded by DUG1. added after new annotation (PR #142)
- S-adenosylmethioninamine + cadaverine -> 5'-S-methyl-5'-thioadenosine + H+ + aminopropylcadaverine in the cytoplasm. S-adenosylmethioninamine:cadaverine 3-aminopropyltransferase (EC 2.5.1.16), encoded by SPE3 or SPE4. New rxns from databases curation (PR #304)
- glutathione disulfide + H+ + NADPH -> 2 glutathione + NADP(+) in the mitochondrion. glutathione oxidoreductase (EC 1.8.1.7), encoded by GRX5 and GLR1. PMID 14672937.
- 2 glutathione + hydrogen peroxide -> glutathione disulfide + 2 H2O in the mitochondrion. glutathione peroxidase, mitochondria, encoded by GRX5. PMID 12138088. rxnDirection curated (PR #227)